Alginate biosynthesis in an organism or community that the file does not name
Subsystem of 8209 (SBRG/Pseudomonas_putida_GEMs), a genome-scale metabolic model of an organism or community that the file does not name. It holds 31 reactions and 11 genes.
The model file names no subsystems; reactions are grouped by the subsystem or pathway that their identifiers have in BiGG, VMH, KEGG or MetaCyc, so a group may be only a fragment of its pathway.

1. GDP mannose 6 dehydrogenase, EC 1.1.1.132
   GDP-D-mannose + H2O + 2 Nicotinamide adenine dinucleotide -> GDP D mannuronate + 3 H+ + 2 Nicotinamide adenine dinucleotide - reduced  (cytosol)
   Genes: 12633_04575

2. Prealginate biosynthesis from KT2440
   5 GDP D mannuronate [cytosol] + H2O [cytosol] -> 5 GDP [cytosol] + 5 H+ [compartment p] + Prealginate KT2440 beta 1 4 linked copolymers of beta D mannuronic acid 5 units [compartment p]
   Genes: PP_1286 and PP_1287 and PP_1285 and PP_1282

3. O Acetylation of Alginate 2 units acetyl coa dependent
   Acetyl-CoA [cytosol] + Prealginate KT2440 beta 1 4 linked copolymers of beta D mannuronic acid 5 units [compartment p] -> Coenzyme A [cytosol] + Polymer 5 units of D mannuronate 1units acetylated [compartment p]
   Genes: PP_1278 and PP_1280 and PP_1279

4. Alginate C5 mannuronate epimerase
   Polymer 5 units of D mannuronate 1units acetylated <-> Alginate 1 units of acetylated D mannuronate and 4 units ofL guluronate  (compartment p)
   Genes: PP_1283

5. Alginate secretion AlgE dependent
   Alginate 1 units of acetylated D mannuronate and 4 units ofL guluronate [compartment p] -> Alginate 1 units of acetylated D mannuronate and 4 units ofL guluronate [extracellular space]
   Genes: PP_1284

6. O Acetylation of Alginate 2 units acetyl coa dependent
   2 Acetyl-CoA [cytosol] + Prealginate KT2440 beta 1 4 linked copolymers of beta D mannuronic acid 5 units [compartment p] -> 2 Coenzyme A [cytosol] + Polymer 5 units of D mannuronate 2 units acetylated [compartment p]
   Genes: PP_1280 and PP_1279

7. Alginate C5 mannuronate epimerase
   Polymer 5 units of D mannuronate 2 units acetylated <-> Alginate 2 units of acetylated D mannuronate and 3 units ofL guluronate  (compartment p)
   Genes: PP_1283

8. Alginate secretion AlgE dependent
   Alginate 2 units of acetylated D mannuronate and 3 units ofL guluronate [compartment p] -> Alginate 2 units of acetylated D mannuronate and 3 units ofL guluronate [extracellular space]
   Genes: PP_1284

9. O Acetylation of Alginate 3 units acetyl coa dependent
   3 Acetyl-CoA [cytosol] + Prealginate KT2440 beta 1 4 linked copolymers of beta D mannuronic acid 5 units [compartment p] -> 3 Coenzyme A [cytosol] + Polymer 5 units of D mannuronate 3 units acetylated [compartment p]
   Genes: PP_1278 and PP_1280 and PP_1279

10. Alginate C5 mannuronate epimerase
   Polymer 5 units of D mannuronate 3 units acetylated <-> Alginate 3 units of acetylated D mannuronate and 2 units ofL guluronate  (compartment p)
   Genes: PP_1283

11. Alginate secretion AlgE dependent
   Alginate 3 units of acetylated D mannuronate and 2 units ofL guluronate [compartment p] -> Alginate 3 units of acetylated D mannuronate and 2 units ofL guluronate [extracellular space]
   Genes: PP_1284

12. O Acetylation of Alginate 4 units acetyl coa dependent
   4 Acetyl-CoA [cytosol] + Prealginate KT2440 beta 1 4 linked copolymers of beta D mannuronic acid 5 units [compartment p] -> 4 Coenzyme A [cytosol] + Polymer 5 units of D mannuronate 4 units acetylated [compartment p]
   Genes: PP_1278 and PP_1280 and PP_1279

13. Alginate C5 mannuronate epimerase
   Polymer 5 units of D mannuronate 4 units acetylated <-> Alginate 4 units of acetylated D mannuronate and one unit ofL guluronate  (compartment p)
   Genes: PP_1283

14. Alginate secretion AlgE dependent
   Alginate 4 units of acetylated D mannuronate and one unit ofL guluronate [compartment p] -> Alginate 4 units of acetylated D mannuronate and one unit ofL guluronate [extracellular space]
   Genes: PP_1284

15. O Acetylation of Alginate 5 units acetyl coa dependent
   5 Acetyl-CoA [cytosol] + Prealginate KT2440 beta 1 4 linked copolymers of beta D mannuronic acid 5 units [compartment p] -> Alginate 5 units of D mannuronate completelly acetylated [compartment p] + 5 Coenzyme A [cytosol]
   Genes: PP_1278 and PP_1280 and PP_1279

16. Alginate secretion AlgE dependent
   Alginate 5 units of D mannuronate completelly acetylated [compartment p] -> Alginate 5 units of D mannuronate completelly acetylated [extracellular space]
   Genes: PP_1284

17. Alginate C5 mannuronate epimerase
   Prealginate KT2440 beta 1 4 linked copolymers of beta D mannuronic acid 5 units <-> Beta 1 4 glycosidic 4 beta D mannuronic 1L guluronic acid  (compartment p)
   Genes: PP_1283

18. Alginate secretion AlgE dependent
   Beta 1 4 glycosidic 4 beta D mannuronic 1L guluronic acid [compartment p] -> Beta 1 4 glycosidic 4 beta D mannuronic 1L guluronic acid [extracellular space]
   Genes: PP_1284

19. Alginate C5 mannuronate epimerase
   Prealginate KT2440 beta 1 4 linked copolymers of beta D mannuronic acid 5 units <-> Beta 1 4 glycosidic 3 beta D mannuronic 2L guluronic acid  (compartment p)
   Genes: PP_1283

20. Alginate secretion AlgE dependent
   Beta 1 4 glycosidic 3 beta D mannuronic 2L guluronic acid [compartment p] -> Beta 1 4 glycosidic 3 beta D mannuronic 2L guluronic acid [extracellular space]
   Genes: PP_1284

21. Alginate C5 mannuronate epimerase
   Prealginate KT2440 beta 1 4 linked copolymers of beta D mannuronic acid 5 units <-> Beta 1 4 glycosidic 2 beta D mannuronic 3L guluronic acid  (compartment p)
   Genes: PP_1283

22. Alginate secretion AlgE dependent
   Beta 1 4 glycosidic 2 beta D mannuronic 3L guluronic acid [compartment p] -> Beta 1 4 glycosidic 2 beta D mannuronic 3L guluronic acid [extracellular space]
   Genes: PP_1284

23. Alginate C5 mannuronate epimerase
   Prealginate KT2440 beta 1 4 linked copolymers of beta D mannuronic acid 5 units <-> Beta 1 4 glycosidic 1 beta D mannuronic 4L guluronic acid  (compartment p)
   Genes: PP_1283

24. Alginate secretion AlgE dependent
   Beta 1 4 glycosidic 1 beta D mannuronic 4L guluronic acid [compartment p] -> Beta 1 4 glycosidic 1 beta D mannuronic 4L guluronic acid [extracellular space]
   Genes: PP_1284

25. Alginate C5 mannuronate epimerase
   Prealginate KT2440 beta 1 4 linked copolymers of beta D mannuronic acid 5 units <-> Prealginate KT2440 beta 1 4 linked copolymers of bL guluronic acid 5 units  (compartment p)
   Genes: PP_1283

26. Alginate secretion AlgE dependent
   Prealginate KT2440 beta 1 4 linked copolymers of bL guluronic acid 5 units [compartment p] -> Prealginate KT2440 beta 1 4 linked copolymers of bL guluronic acid 5 units [extracellular space]
   Genes: PP_1284

27. alginate lyase, EC 4.2.2.3
   4 H2O + Prealginate KT2440 beta 1 4 linked copolymers of beta D mannuronic acid 5 units -> 5 D Mannuronate  (compartment p)
   Genes: PP_1281
   MetaNetX MNXR95237

28. Alginate secretion AlgE dependent
   D Mannuronate [compartment p] -> D Mannuronate [extracellular space]
   Genes: PP_1284

29. alginate lyase, EC 4.2.2.3
   H2O + Prealginate KT2440 beta 1 4 linked copolymers of beta D mannuronic acid 5 units -> Dimmer of D mannuronate + Trimmer of D mannuronate  (compartment p)
   Genes: PP_1281

30. Alginate secretion AlgE dependent
   Dimmer of D mannuronate [compartment p] -> Dimmer of D mannuronate [extracellular space]
   Genes: PP_1284

31. Alginate secretion AlgE dependent
   Trimmer of D mannuronate [compartment p] -> Trimmer of D mannuronate [extracellular space]
   Genes: PP_1284

Genes: PP_1278, PP_1280, PP_1279, PP_1283, PP_1281, PP_1284, 12633_04575, PP_1286, PP_1287, PP_1285, PP_1282